Oscillatoria-nigro-viridis (paromita98/RECONSTRUCTION-OF-GENOME-SCALE-METABOLIC-MODEL): D-fructuronate degradation
Organism: an organism or community that the file does not name
5 reactions.

reaction | equation | compartment | EC | gene rule | PMID
ATP:2-dehydro-3-deoxy-D-gluconate 6-phosphotransferase | ATP + 2-keto-3-deoxygluconate → H+ + ADP + 2-Keto-3-deoxy-6-phosphogluconate | cytosol | 2.7.1.178, 2.7.1.45 | - | -
2-dehydro-3-deoxy-D-gluconate-6-phosphate D-glyceraldehyde-3-phosphate-lyase | 2-Keto-3-deoxy-6-phosphogluconate ⇌ Pyruvate + Glyceraldehyde3-phosphate | cytosol | 4.1.2.55, 4.1.2.14 | - | -
2-dehydro-3-deoxy-D-galactonate-6-phosphate D-glyceraldehyde-3-phosphate-lyase (pyruvate-forming) | 2-Dehydro-3-deoxy-D-galactonate 6-phosphate ⇌ Pyruvate + Glyceraldehyde3-phosphate | cytosol | 4.1.2.55, 4.1.2.14 | - | -
D-4-Hydroxy-2-oxoglutarate glyoxylate-lyase | (2R)-2-hydroxy-4-oxopentanedioate ⇌ Pyruvate + Glyoxalate | cytosol | 4.1.2.55, 4.1.2.14 | - | -
ATP:2-dehydro-3-deoxy-D-gluconate 6-phosphotransferase | ATP + 2-keto-3-deoxygluconate → H+ + ADP + 2-Dehydro-3-deoxy-D-galactonate 6-phosphate | cytosol | 2.7.1.178, 2.7.1.45 | - | -